Glutamate metabolism in an organism or community that the file does not name
Subsystem of SRR9205540.asm1 (Gibbons-Lab/2021_microbiome_course_data), a genome-scale metabolic model of an organism or community that the file does not name. It holds 8 reactions and 10 genes.
The model file names no subsystems; reactions are grouped by the subsystem or pathway that their identifiers have in BiGG, VMH, KEGG or MetaCyc, so a group may be only a fragment of its pathway.

reaction | equation | compartment | EC | gene rule | PMID
Glutaminase | L-Glutamine + H2O → L-Glutamate + Ammonium | cytosol | 1.4.1.13, 1.4.7.1, 3.5.1.2, 3.5.1.38, 4.3.3.6, 6.3.4.2, 6.3.5.2, 6.3.5.4, 6.3.5.5 | k141_11_29 or k141_19_43 or k141_19_44 or k141_32_152 or k141_44_393 | -
Glutamate Decarboxylase | L-Glutamate + H+ → 4-Aminobutanoate + CO2 | cytosol | 4.1.1.15 | k141_32_114 | -
Glutamate dehydrogenase  NAD | L-Glutamate + H2O + NAD+ ⇌ 2-Oxoglutarate + H+ + NADH + Ammonium | cytosol | 1.4.1.2, 1.4.1.3, 1.4.1.4 | k141_25_1 | -
Glutamate dehydrogenase (NADP) | L-Glutamate + H2O + NADP+ ⇌ 2-Oxoglutarate + H+ + NADPH + Ammonium | cytosol | 1.4.1.13, 1.4.1.3, 1.4.1.4 | k141_19_212 or k141_25_1 or k141_44_393 | -
Glutamate synthase  NADH2 | 2-Oxoglutarate + L-Glutamine + H+ + NADH → 2 L-Glutamate + NAD+ | cytosol | 1.4.1.14 | k141_19_157 or k141_44_393 | -
Glutamate synthase (NADPH) | 2-Oxoglutarate + L-Glutamine + H+ + NADPH → 2 L-Glutamate + NADP+ | cytosol | 1.4.1.13 | k141_19_157 or k141_44_393 | -
Glutaminase | L-Glutamine + H2O → L-Glutamate + Ammonium | periplasm | 1.4.1.13, 1.4.7.1, 3.5.1.2, 3.5.1.38, 4.3.3.6, 6.3.4.2, 6.3.5.2, 6.3.5.4, 6.3.5.5 | k141_42_115 | -
UDP N acetylglucosamine diphosphorylase | N-Acetyl-D-glucosamine 1-phosphate + H+ + UTP ⇌ Diphosphate + UDP-N-acetyl-D-galactosamine | cytosol | 2.7.7.23 | - | -